One subsystem of 4E07 (sirno/niche_expansion_data), a genome-scale metabolic model of an organism or community that the file does not name: 82 reactions and 4 genes.
The model file names no subsystems; reactions are grouped by the subsystem or pathway that their identifiers have in BiGG, VMH, KEGG or MetaCyc, so a group may be only a fragment of its pathway.

reaction | equation | compartment | EC | gene rule | PMID
23cAMP transport via diffusion (extracellular to periplasm) | 2',3'-Cyclic AMP [extracellular space] <=> 2',3'-Cyclic AMP [periplasm] | several | - | - | -
23cCMP transport via diffusion (extracellular to periplasm) | 2',3'-Cyclic CMP [extracellular space] <=> 2',3'-Cyclic CMP [periplasm] | several | - | - | -
23cGMP transport via diffusion (extracellular to periplasm) | 2',3'-Cyclic GMP [extracellular space] <=> 2',3'-Cyclic GMP [periplasm] | several | - | - | -
23cUMP transport via diffusion (extracellular to periplasm) | 2',3'-Cyclic UMP [extracellular space] <=> 2',3'-Cyclic UMP [periplasm] | several | - | - | -
3 hydroxyphenylacetic acid transport via diffusion extracellular to periplasm | 3 Hydroxyphenylacetic acid [extracellular space] <=> 3 Hydroxyphenylacetic acid [periplasm] | several | - | SEED_fig_1060_8_peg_2967 | -
5-Dehydro-D-gluconate transport via diffusion (extracellular to periplasm) | 5-Dehydro-D-gluconate [extracellular space] <=> 5-Dehydro-D-gluconate [periplasm] | several | - | - | -
N-Acetyl-D-glucosamine transport via diffusion (extracellular to periplasm) | N-Acetyl-D-glucosamine [extracellular space] <=> N-Acetyl-D-glucosamine [periplasm] | several | - | - | -
Acetate transport via diffusion (extracellular to periplasm) | Acetate [extracellular space] <=> Acetate [periplasm] | several | - | SEED_fig_1060_8_peg_1510 or SEED_fig_1060_8_peg_4364 | -
GlcNAc-anhMurNAc transport via diffusion (extracellular to periplasm) | N-Acetyl-D-glucosamine(anhydrous)N-Acetylmuramic acid [extracellular space] <=> N-Acetyl-D-glucosamine(anhydrous)N-Acetylmuramic acid [periplasm] | several | - | - | -
L-aspartate transport via diffusion (extracellular to periplasm) | L-Aspartate [extracellular space] <=> L-Aspartate [periplasm] | several | - | - | -
Butanesulfonate transport via diffusion (extracellular to periplasm) | Butanesulfonate [extracellular space] <=> Butanesulfonate [periplasm] | several | - | SEED_fig_1060_8_peg_1510 or SEED_fig_1060_8_peg_4364 | -
Butyrate transport via diffusion (extracellular to periplasm) | Butyrate (n-C4:0) [extracellular space] <=> Butyrate (n-C4:0) [periplasm] | several | - | SEED_fig_1060_8_peg_1510 or SEED_fig_1060_8_peg_4364 | -
Calcium (Ca+2) transport via diffusion (extracellular to periplasm) | Calcium [extracellular space] <=> Calcium [periplasm] | several | 3.6.3.8 | SEED_fig_1060_8_peg_1510 or SEED_fig_1060_8_peg_4364 | -
Chloride (Cl-1) transport via diffusion (extracellular to periplasm) | Chloride [extracellular space] <=> Chloride [periplasm] | several | - | SEED_fig_1060_8_peg_1510 or SEED_fig_1060_8_peg_4364 | -
Chloramphenicol transport via diffusion (extracellular to periplasm) | Chloramphenicol [extracellular space] <=> Chloramphenicol [periplasm] | several | - | - | -
CO2 transport via diffusion (extracellular to periplasm) | CO2 [extracellular space] <=> CO2 [periplasm] | several | - | SEED_fig_1060_8_peg_1510 or SEED_fig_1060_8_peg_4364 | -
Cobalt (Co+2) transport via diffusion (extracellular to periplasm) | Co2+ [extracellular space] <=> Co2+ [periplasm] | several | - | SEED_fig_1060_8_peg_1510 or SEED_fig_1060_8_peg_4364 | -
Copper (Cu+2) transport via diffusion (extracellular to periplasm) | Cu2+ [extracellular space] <=> Cu2+ [periplasm] | several | - | SEED_fig_1060_8_peg_1510 or SEED_fig_1060_8_peg_4364 | -
Copper (Cu+1) transport via diffusion (extracellular to periplasm) | Cu+ [extracellular space] <=> Cu+ [periplasm] | several | - | SEED_fig_1060_8_peg_1510 or SEED_fig_1060_8_peg_4364 | -
Cytidine transport via diffusion (extracellular to periplasm) | Cytidine [extracellular space] <=> Cytidine [periplasm] | several | - | - | -
D-arabinose transport via diffusion (extracellular to periplasm) | D Arabinose [extracellular space] <=> D Arabinose [periplasm] | several | - | SEED_fig_1060_8_peg_2967 | -
Decanoate transport via diffusion (extracellular to periplasm) | Decanoate (n-C10:0) [extracellular space] <=> Decanoate (n-C10:0) [periplasm] | several | - | - | -
D-lactate transport via diffusion (extracellular to periplasm) | D-Lactate [extracellular space] <=> D-Lactate [periplasm] | several | - | - | -
Doxorubicin transport via diffusion (extracellular to periplasm) | Doxorubicin [extracellular space] <=> Doxorubicin [periplasm] | several | - | - | -
Ethanesulfonate transport via diffusion (extracellular to periplasm) | Ethanesulfonate [extracellular space] <=> Ethanesulfonate [periplasm] | several | - | SEED_fig_1060_8_peg_1510 or SEED_fig_1060_8_peg_4364 | -
Ethanol transport via diffusion (extracellular to periplasm) | Ethanol [extracellular space] <=> Ethanol [periplasm] | several | - | SEED_fig_1060_8_peg_1510 or SEED_fig_1060_8_peg_4364 | -
Iron (II) transport via diffusion (extracellular to periplasm) | Fe2+ [extracellular space] <=> Fe2+ [periplasm] | several | - | SEED_fig_1060_8_peg_1510 or SEED_fig_1060_8_peg_4364 | -
Iron (III) transport via diffusion (extracellular to periplasm) | Fe3+ [extracellular space] <=> Fe3+ [periplasm] | several | - | SEED_fig_1060_8_peg_1510 or SEED_fig_1060_8_peg_4364 | -
Formate transport via diffusion (extracellular to periplasm) | Formate [extracellular space] <=> Formate [periplasm] | several | - | SEED_fig_1060_8_peg_1510 or SEED_fig_1060_8_peg_4364 | -
Fusidic acid transport via diffusion (extracellular to periplasm) | Fusidic acid [extracellular space] <=> Fusidic acid [periplasm] | several | - | - | -
Glycero-3-phosphocholine transport via diffusion (extracellular to periplasm) | Sn-Glycero-3-phosphocholine [extracellular space] <=> Sn-Glycero-3-phosphocholine [periplasm] | several | - | - | -
Glycero-3-phospho-1-inositol transport via diffusion (extracellular to periplasm) | Sn-Glycero-3-phospho-1-inositol [extracellular space] <=> Sn-Glycero-3-phospho-1-inositol [periplasm] | several | - | - | -
Glycerophosphserine transport via diffusion (extracellular to periplasm) | Glycerophosphoserine [extracellular space] <=> Glycerophosphoserine [periplasm] | several | - | - | -
Glucose transport via diffusion (extracellular to periplasm) | D-Glucose [extracellular space] <=> D-Glucose [periplasm] | several | - | - | -
D-glucuronat transport via diffusion (extracellular to periplasm) | D-Glucuronate [extracellular space] <=> D-Glucuronate [periplasm] | several | - | SEED_fig_1060_8_peg_1510 or SEED_fig_1060_8_peg_4364 | -
L-glutamine transport via diffusion (extracellular to periplasm) | L-Glutamine [extracellular space] <=> L-Glutamine [periplasm] | several | - | - | -
Glycerol-2-phosphate transport via diffusion (extracellular to periplasm) | Glycerol 2-phosphate [extracellular space] <=> Glycerol 2-phosphate [periplasm] | several | - | - | -
Glycerol transport via diffusion (extracellular to periplasm) | Glycerol [extracellular space] <=> Glycerol [periplasm] | several | - | SEED_fig_1060_8_peg_1510 or SEED_fig_1060_8_peg_4364 | -
Glycine transport via diffusion (extracellular to periplasm) | Glycine [extracellular space] <=> Glycine [periplasm] | several | - | - | -
Guanosine transport via diffusion (extracellular to periplasm) | Guanosine [extracellular space] <=> Guanosine [periplasm] | several | - | - | -
H2O transport via diffusion (extracellular to periplasm) | H2O [extracellular space] <=> H2O [periplasm] | several | - | SEED_fig_1060_8_peg_1510 or SEED_fig_1060_8_peg_1728 or SEED_fig_1060_8_peg_4364 (can also be spontaneous) | -
Hydrogen transport via diffusion (extracellular to periplasm) | H2 [extracellular space] <=> H2 [periplasm] | several | - | SEED_fig_1060_8_peg_1510 or SEED_fig_1060_8_peg_4364 | -
L-histidine transport via diffusion (extracellular to periplasm) | L-Histidine [extracellular space] <=> L-Histidine [periplasm] | several | - | - | -
Proton transport via diffusion (extracellular to periplasm) | H+ [extracellular space] <=> H+ [periplasm] | several | - | SEED_fig_1060_8_peg_1510 or SEED_fig_1060_8_peg_4364 | -
Hypoxanthine transport via diffusion (extracellular to periplasm) | Hypoxanthine [extracellular space] <=> Hypoxanthine [periplasm] | several | - | SEED_fig_1060_8_peg_1510 or SEED_fig_1060_8_peg_4364 | -
L-isoleucine transport via diffusion (extracellular to periplasm) | L-Isoleucine [extracellular space] <=> L-Isoleucine [periplasm] | several | - | SEED_fig_1060_8_peg_1510 or SEED_fig_1060_8_peg_4364 | -
Isethionate transport via diffusion (extracellular to periplasm) | Isethionic acid [extracellular space] <=> Isethionic acid [periplasm] | several | - | SEED_fig_1060_8_peg_1510 or SEED_fig_1060_8_peg_4364 | -
Potassium transport via diffusion (extracellular to periplasm) | Potassium [extracellular space] <=> Potassium [periplasm] | several | - | SEED_fig_1060_8_peg_1510 or SEED_fig_1060_8_peg_4364 | -
L-leucine transport via diffusion (extracellular to periplasm) | L-Leucine [extracellular space] <=> L-Leucine [periplasm] | several | - | SEED_fig_1060_8_peg_1510 or SEED_fig_1060_8_peg_4364 | -
L-lysine transport via diffusion (extracellular to periplasm) | L-Lysine [extracellular space] <=> L-Lysine [periplasm] | several | - | SEED_fig_1060_8_peg_1510 or SEED_fig_1060_8_peg_4364 | -
Melibiose transport via diffusion (extracellular to periplasm) | Melibiose [extracellular space] <=> Melibiose [periplasm] | several | - | - | -
Methanol transport via diffusion (extracellular to periplasm) | Methanol [extracellular space] <=> Methanol [periplasm] | several | - | SEED_fig_1060_8_peg_1510 or SEED_fig_1060_8_peg_4364 | -
L-methionine transport via diffusion (extracellular to periplasm) | L-Methionine [extracellular space] <=> L-Methionine [periplasm] | several | - | - | -
Magnesium (Mg+2) transport via diffusion (extracellular to periplasm) | Magnesium [extracellular space] <=> Magnesium [periplasm] | several | - | SEED_fig_1060_8_peg_1510 or SEED_fig_1060_8_peg_4364 | -
Minocycline transport via diffusion (extracellular to periplasm) | Minocycline [extracellular space] <=> Minocycline [periplasm] | several | - | - | -
Manganese (Mn+2) transport via diffusion (extracellular to periplasm) | Mn2+ [extracellular space] <=> Mn2+ [periplasm] | several | - | SEED_fig_1060_8_peg_1510 or SEED_fig_1060_8_peg_4364 | -
Molybdate transport via diffusion (extracellular to periplasm) | Molybdate [extracellular space] <=> Molybdate [periplasm] | several | - | SEED_fig_1060_8_peg_1510 or SEED_fig_1060_8_peg_4364 | -
Methanesulfonate transport via diffusion (extracellular to periplasm) | Methanesulfonate [extracellular space] <=> Methanesulfonate [periplasm] | several | - | SEED_fig_1060_8_peg_1510 or SEED_fig_1060_8_peg_4364 | -
Nitrious oxide transport via diffusion (extracellular to periplasm) | Nitrous oxide [extracellular space] <=> Nitrous oxide [periplasm] | several | - | - | -
Sodium transport via diffusion (extracellular to periplasm) | Sodium [extracellular space] <=> Sodium [periplasm] | several | - | SEED_fig_1060_8_peg_1510 or SEED_fig_1060_8_peg_4364 | -
Ammonia transport via diffusion (extracellular to periplasm) | Ammonium [extracellular space] <=> Ammonium [periplasm] | several | - | SEED_fig_1060_8_peg_1510 or SEED_fig_1060_8_peg_4364 (can also be spontaneous) | -
Nickel transport via diffusion (extracellular to periplasm) | Nickel [extracellular space] <=> Nickel [periplasm] | several | - | SEED_fig_1060_8_peg_1510 or SEED_fig_1060_8_peg_4364 | -
Nitrite transport via diffusion (extracellular to periplasm) | Nitrite [extracellular space] <=> Nitrite [periplasm] | several | - | SEED_fig_1060_8_peg_1510 or SEED_fig_1060_8_peg_4364 | -
Nitrate transport via diffusion (extracellular to periplasm) | Nitrate [extracellular space] <=> Nitrate [periplasm] | several | - | SEED_fig_1060_8_peg_1510 or SEED_fig_1060_8_peg_4364 | -
Octanoate transport via diffusion (extracellular to periplasm) | Octanoate (n-C8:0) [extracellular space] <=> Octanoate (n-C8:0) [periplasm] | several | - | - | -
Ornithine transport via diffusion (extracellular to periplasm) | Ornithine [extracellular space] <=> Ornithine [periplasm] | several | - | - | -
Phosphate transport via diffusion (extracellular to periplasm) | Phosphate [extracellular space] <=> Phosphate [periplasm] | several | - | SEED_fig_1060_8_peg_1510 or SEED_fig_1060_8_peg_4364 | -
Propionate transport via diffusion | Propionate (n-C3:0) [extracellular space] <=> Propionate (n-C3:0) [periplasm] | several | - | SEED_fig_1060_8_peg_1510 or SEED_fig_1060_8_peg_4364 | -
L-Prolinylglycine transport via diffusion (extracellular to periplasm) | L-Prolinylglycine [extracellular space] <=> L-Prolinylglycine [periplasm] | several | - | - | -
Pyruvate transport via diffusion (extracellular to periplasm) | Pyruvate [extracellular space] <=> Pyruvate [periplasm] | several | - | SEED_fig_1060_8_peg_1510 or SEED_fig_1060_8_peg_4364 | -
Raffinose transport transport via diffusion extracellular to periplasm | Raffinose [extracellular space] <=> Raffinose [periplasm] | several | - | SEED_fig_1060_8_peg_2967 | -
Ribose transport via diffusion (extracellular to periplasm) | D-Ribose [extracellular space] <=> D-Ribose [periplasm] | several | - | - | -
Salicin transport transport via diffusion extracellular to periplasm | Salicin [extracellular space] <=> Salicin [periplasm] | several | - | SEED_fig_1060_8_peg_2967 | -
Sulfite transport via diffusion (extracellular to periplasm) | Sulfite [extracellular space] <=> Sulfite [periplasm] | several | - | SEED_fig_1060_8_peg_1510 or SEED_fig_1060_8_peg_4364 | -
Sulfate transport via diffusion (extracellular to periplasm) | Sulfate [extracellular space] <=> Sulfate [periplasm] | several | - | SEED_fig_1060_8_peg_1510 or SEED_fig_1060_8_peg_4364 | -
Taurine transport via diffusion (extracellular to periplasm) | Taurine [extracellular space] <=> Taurine [periplasm] | several | - | SEED_fig_1060_8_peg_1510 or SEED_fig_1060_8_peg_4364 | -
Thiamine transport via diffusion (extracellular to periplasm) | Thiamin [extracellular space] <=> Thiamin [periplasm] | several | - | - | -
Thiosulfate transport via diffusion (extracellular to periplasm) | Thiosulfate [extracellular space] <=> Thiosulfate [periplasm] | several | - | SEED_fig_1060_8_peg_1510 or SEED_fig_1060_8_peg_4364 | -
Tetracycline transport via diffusion (extracellular to periplasm) | Tetracycline [extracellular space] <=> Tetracycline [periplasm] | several | - | - | -
Urea transport via diffusion (extracellular to periplasm) | Urea [extracellular space] <=> Urea [periplasm] | several | - | - | -
L-valine transport via diffusion (extracellular to periplasm) | L-Valine [extracellular space] <=> L-Valine [periplasm] | several | - | SEED_fig_1060_8_peg_1510 or SEED_fig_1060_8_peg_4364 | -
Zinc (Zn+2) transport via diffusion (extracellular to periplasm) | Zinc [extracellular space] <=> Zinc [periplasm] | several | - | SEED_fig_1060_8_peg_1510 or SEED_fig_1060_8_peg_4364 | -

Genes: SEED_fig_1060_8_peg_2967, SEED_fig_1060_8_peg_1510, SEED_fig_1060_8_peg_4364, SEED_fig_1060_8_peg_1728

Subsystem: Transport, Outer Membrane Porin